One subsystem of output_pathwaytools_HS (PaulineGHG/aucomana), a genome-scale metabolic model of an organism or community that the file does not name: 3 reactions and 5 genes.

1. glucose-1-phosphate thymidylyltransferase
   dTTP + H+ + α-D-glucopyranose 1-phosphate → dTDP-α-D-glucose + diphosphate  (cytosol)
   Genes: (CP000802_1_2170) or (CP000802_1_4006)

2. dTDP-glucose 4,6-dehydratase
   dTDP-α-D-glucose → H2O + dTDP-4-dehydro-6-deoxy-α-D-glucopyranose  (cytosol)
   Genes: (CP000802_1_2171) or (CP000802_1_4005)

3. dTDP-4-dehydrorhamnose 3,5-epimerase
   dTDP-4-dehydro-6-deoxy-α-D-glucopyranose → dTDP-4-dehydro-β-L-rhamnose  (cytosol)
   Genes: CP000802_1_2168

Subsystem: dTDP-4-O-demethyl-beta-L-noviose biosynthesis